A KEGG organism pathway
Organism: Anas platyrhynchos (mallard) (Eukaryotes > Animals > Birds > Anseriformes) (part 9 of 13)
Projected from a reference pathway through KEGG orthologs, so not all of it need apply to this organism.

## Further reactions
* Chitin <=> N-Acetyl-D-glucosamine. Chitin + H2O <=> N-Acetyl-D-glucosamine + Chitin (R01206, EC 3.2.1.14). Catalysed by chitinase: 101793778, 101793957, 119713916.
* Chitin <=> Chitobiose. Chitin + H2O <=> Chitobiose + Chitin (R02334, EC 3.2.1.14). Catalysed by chitinase: 101793778, 101793957, 119713916.
* Chitobiose <=> N-Acetyl-D-glucosamine. Chitobiose + H2O <=> 2 N-Acetyl-D-glucosamine (R00022, EC 3.2.1.52). Catalysed by hexosaminidase: HEXB, HEXA.
* Uroporphyrinogen I <=> Coproporphyrinogen I. Uroporphyrinogen I <=> Coproporphyrinogen I + 4 CO2 (R04972, EC 4.1.1.37). Catalysed by uroporphyrinogen decarboxylase: UROD.
* Heme <=> Biliverdin. Heme + 3 [Reduced NADPH---hemoprotein reductase] + 3 Oxygen <=> Biliverdin + CO + Fe2+ + 3 [Oxidized NADPH---hemoprotein reductase] + 3 H2O (R00311, EC 1.14.14.18). Catalysed by heme oxygenase 1: HMOX1 (101805057); heme oxygenase 2: HMOX2 (101802288).
* Heme <=> Cytochrome c. Cytochrome c <=> Apocytochrome c + Heme (R02480, EC 4.4.1.17). Catalysed by cytochrome c heme-lyase: HCCS (101802937).
* Heme <=> Heme O. Heme + H2O + trans,trans-Farnesyl diphosphate <=> Heme O + Diphosphate (R07411, EC 2.5.1.141). Catalysed by heme o synthase: COX10 (101790381).
* Heme O <=> Heme A. Heme O + H2O + 2 Acceptor <=> Heme A + 2 Reduced acceptor (R07412, EC 1.17.99.9). Catalysed by heme a synthase: COX15 (101800616).
* L-Proline <=> Hydroxyproline. L-Proline + 2-Oxoglutarate + Oxygen <=> Hydroxyproline + Succinate + CO2 (R01252, EC 1.14.11.2). Catalysed by prolyl 4-hydroxylase: P4HA2 (101792390), P4HA3 (101799325), P4HA1 (101802328).
* Hydroxyproline <=> L-1-Pyrroline-3-hydroxy-5-carboxylate. Hydroxyproline + NAD+ <=> L-1-Pyrroline-3-hydroxy-5-carboxylate + NADH + H+ (R03291, EC 1.5.1.2). Catalysed by pyrroline-5-carboxylate reductase: PYCR3, PYCR1.
* Hydroxyproline <=> L-1-Pyrroline-3-hydroxy-5-carboxylate. Hydroxyproline + NADP+ <=> L-1-Pyrroline-3-hydroxy-5-carboxylate + NADPH + H+ (R03293, EC 1.5.1.2). Catalysed by pyrroline-5-carboxylate reductase: PYCR3, PYCR1.
* alpha-D-Ribose 1-phosphate <=> D-Ribose 5-phosphate (R01057, EC 5.4.2.2, 5.4.2.7). Catalysed by phosphoglucomutase: PGM1; phosphoglucomutase / phosphopentomutase: PGM2.
* UMP <=> UTP. UTP + H2O <=> UMP + Diphosphate (R00662, EC 3.6.1.9, 3.6.1.-). Catalysed by ectonucleotide pyrophosphatase/phosphodiesterase family member 1/3: ENPP1, ENPP3; putative bifunctional nucleoside triphosphate pyrophosphatase / methyltransferase: ASMTL.
* UMP <=> Uridine. UMP + H2O <=> Uridine + Orthophosphate (R00963, EC 3.1.3.5). Catalysed by 5'-nucleotidase: 101792766, NT5C2, NT5M, NT5C1B, NT5C1A, 119713489; 5'-nucleotidase: NT5E.
* UMP <=> Uridine. UTP + Uridine <=> UDP + UMP (R00967). Catalysed by uridine kinase: UCK1, UCK2, UCKL1, 119716391.
* UMP <=> Uridine. GTP + Uridine <=> GDP + UMP (R00968, EC 2.7.1.48). Catalysed by uridine kinase: UCK1, UCK2, UCKL1, 119716391.
* UMP <=> Uridine. ITP + Uridine <=> IDP + UMP (R00970). Catalysed by uridine kinase: UCK1, UCK2, UCKL1, 119716391.
* UMP <=> Uridine. dGTP + Uridine <=> dGDP + UMP (R01880). Catalysed by uridine kinase: UCK1, UCK2, UCKL1, 119716391.
* UMP <=> Uridine. dTTP + Uridine <=> dTDP + UMP (R02097). Catalysed by uridine kinase: UCK1, UCK2, UCKL1, 119716391.
* UMP <=> Uridine. dCTP + Uridine <=> dCDP + UMP (R02327). Catalysed by uridine kinase: UCK1, UCK2, UCKL1, 119716391.
* UMP <=> Uridine. dUTP + Uridine <=> dUDP + UMP (R02332). Catalysed by uridine kinase: UCK1, UCK2, UCKL1, 119716391.
* Riboflavin <=> FMN. FMN + H2O <=> Riboflavin + Orthophosphate (R00548, EC 3.1.3.2). Catalysed by low molecular weight phosphotyrosine protein phosphatase: ACP1; lysosomal acid phosphatase: ACP2 (101790373).
* FAD <=> FMN. FAD + H2O <=> AMP + FMN (R00160, EC 3.6.1.9). Catalysed by ectonucleotide pyrophosphatase/phosphodiesterase family member 1/3: ENPP1, ENPP3.
* Thiamin diphosphate <=> Thiamin monophosphate. Thiamin diphosphate + H2O <=> Thiamin monophosphate + Orthophosphate (R00615, EC 3.6.1.15). Catalysed by nucleoside-triphosphatase: NTPCR.
* Thiamin diphosphate <=> Thiamin triphosphate. Thiamin diphosphate + ADP <=> Thiamin triphosphate + AMP (R11319, EC 2.7.4.3). Catalysed by adenylate kinase: AK5, AK7, AK8, AK4, AK2, AK1.
* 1-Phosphatidyl-D-myo-inositol <=> Inositol 1-phosphate. 1-Phosphatidyl-D-myo-inositol + H2O <=> Inositol 1-phosphate + 1,2-Diacyl-sn-glycerol (R03332, EC 3.1.4.11, 4.6.1.13). Catalysed by phosphatidylinositol phospholipase C, gamma-1: 101792010, PLCG1; 1-phosphatidylinositol phosphodiesterase: 113844379; phosphatidylinositol phospholipase C, delta: PLCD1, PLCD3, PLCD4; phosphatidylinositol phospholipase C, beta: PLCB1, PLCB2, PLCB4; phosphatidylinositol phospholipase C, gamma-2: PLCG2; phosphatidylinositol phospholipase C, epsilon: PLCE1; phosphatidylinositol phospholipase C, zeta: PLCZ1; phosphatidylinositol phospholipase C, eta: PLCH2, PLCH1.
* Inositol 1-phosphate <=> myo-Inositol. Inositol 1-phosphate + H2O <=> myo-Inositol + Orthophosphate (R01185, EC 3.1.3.25). Catalysed by myo-inositol-1(or 4)-monophosphatase: IMPA1, IMPA2.
* 1-Phosphatidyl-D-myo-inositol <=> 1-Phosphatidyl-1D-myo-inositol 3-phosphate. ATP + 1-Phosphatidyl-D-myo-inositol <=> ADP + 1-Phosphatidyl-1D-myo-inositol 3-phosphate (R03362, EC 2.7.1.137, 2.7.1.154). Catalysed by phosphatidylinositol 3-kinase: PIK3C3 (101791899); phosphatidylinositol-4-phosphate 3-kinase: PIK3C2G (101790027), PIK3C2B (101797372), PIK3C2A (101805189).
* 1-Phosphatidyl-D-myo-inositol <=> 1-Phosphatidyl-1D-myo-inositol 3-phosphate. 1-Phosphatidyl-1D-myo-inositol 3-phosphate + H2O <=> 1-Phosphatidyl-D-myo-inositol + Orthophosphate (R03363, EC 3.1.3.64, 3.1.3.67). Catalysed by myotubularin: MTM1 (101803703); phosphatidylinositol-3,4,5-trisphosphate 3-phosphatase and dual-specificity protein phosphatase PTEN: PTEN (101798136).
* 1-Phosphatidyl-D-myo-inositol <=> 1-Phosphatidyl-1D-myo-inositol 4-phosphate. 1-Phosphatidyl-1D-myo-inositol 4-phosphate + H2O <=> 1-Phosphatidyl-D-myo-inositol + Orthophosphate (R11680, EC 3.1.3.-). Catalysed by phosphatidylinositol 4-phosphatase: SACM1L (101804260); phosphatidylinositol 4-phosphatase: INPP5F (101790532).
* 1-Phosphatidyl-1D-myo-inositol 4-phosphate <=> 1-Phosphatidyl-D-myo-inositol 4,5-bisphosphate. 1-Phosphatidyl-D-myo-inositol 4,5-bisphosphate + H2O <=> 1-Phosphatidyl-1D-myo-inositol 4-phosphate + Orthophosphate (R04404, EC 3.1.3.36). Catalysed by inositol polyphosphate 5-phosphatase INPP5B/F: INPP5B (101802967); inositol polyphosphate 5-phosphatase INPP5E: INPP5E (101805278); synaptojanin: SYNJ2 (101800513), SYNJ1 (101805183).
* 1-Phosphatidyl-1D-myo-inositol 4-phosphate <=> 1-Phosphatidyl-1D-myo-inositol 3,4-bisphosphate. ATP + 1-Phosphatidyl-1D-myo-inositol 4-phosphate <=> ADP + 1-Phosphatidyl-1D-myo-inositol 3,4-bisphosphate (R05795, EC 2.7.1.154). Catalysed by phosphatidylinositol-4-phosphate 3-kinase: PIK3C2G, PIK3C2B, PIK3C2A.
* 1-Phosphatidyl-1D-myo-inositol 3,4-bisphosphate <=> 1-Phosphatidyl-1D-myo-inositol 3-phosphate. 1-Phosphatidyl-1D-myo-inositol 3,4-bisphosphate + H2O <=> 1-Phosphatidyl-1D-myo-inositol 3-phosphate + Orthophosphate (R07299, EC 3.1.3.66). Catalysed by inositol polyphosphate-4-phosphatase: INPP4B, INPP4A.
* (GlcN)1 (Ino-P)1 <=> 6-(alpha-D-glucosaminyl)-1D-myo-inositol. G00144 + H2O <=> 6-(alpha-D-glucosaminyl)-1D-myo-inositol + Phosphatidate (R06623, EC 3.1.4.50). Catalysed by glycosylphosphatidylinositol phospholipase D: GPLD1 (101792700).
* (GlcN)1 (Ino(acyl)-P)1 (Man)3 (EtN)1 (P)1 <=> (GlcN)1 (Ino(acyl)-P)1 (Man)4 (EtN)1 (P)1. Dolichyl phosphate D-mannose + G00149 <=> Dolichyl phosphate + G00140 (R07129, EC 2.4.1.-). Catalysed by GPI mannosyltransferase 4: PIGZ (101797648).
* (GlcN)1 (Ino(acyl)-P)1 (Man)4 (EtN)1 (P)1 <=> (GlcN)1 (Ino(acyl)-P)1 (Man)4 (EtN)2 (P)2. Phosphatidylethanolamine + G00140 <=> 1,2-Diacyl-sn-glycerol + G00141 (R05923, EC 2.7.-.-). Catalysed by GPI ethanolamine phosphate transferase 2/3 subunit F: PIGF; GPI ethanolamine phosphate transferase 3 subunit O: PIGO.
* (GlcN)1 (Ino(acyl)-P)1 (Man)4 (EtN)2 (P)2 <=> (GlcN)1 (Ino(acyl)-P)1 (Man)4 (EtN)3 (P)3. Phosphatidylethanolamine + G00141 <=> 1,2-Diacyl-sn-glycerol + G00151 (R05924, EC 2.7.-.-). Catalysed by GPI ethanolamine phosphate transferase 2/3 subunit F: PIGF; ethanolamine phosphate transferase 2 subunit G: PIGG.
* Menaquinone <=> Menaquinol. Menaquinone + H+ + NADH <=> Menaquinol + NAD+ (R02964, EC 1.6.5.2). Catalysed by NAD(P)H dehydrogenase (quinone): NQO1 (101802502).
* 2-Polyprenyl-6-methoxyphenol <=> 2-Polyprenyl-6-methoxy-1,4-benzoquinone. 2-Polyprenyl-6-methoxyphenol + Oxygen <=> 2-Polyprenyl-6-methoxy-1,4-benzoquinone + H2O (R08773, EC 1.14.13.-). Catalysed by 4-hydroxy-3-polyprenylbenzoate 5-hydroxylase / 2-methoxy-6-polyprenylphenol 4-hydroxylase: COQ6.
* 2-Polyprenyl-6-methoxy-1,4-benzoquinone <=> 2-Polyprenyl-3-methyl-6-methoxy-1,4-benzoquinone. 2-Polyprenyl-6-methoxy-1,4-benzoquinone + S-Adenosyl-L-methionine <=> 2-Polyprenyl-3-methyl-6-methoxy-1,4-benzoquinone + S-Adenosyl-L-homocysteine (R08774). Catalysed by 2-methoxy-6-polyprenyl-1,4-benzoquinol methylase: COQ5.
* 2-Polyprenyl-3-methyl-6-methoxy-1,4-benzoquinone <=> 2-Polyprenyl-3-methyl-5-hydroxy-6-methoxy-1,4-benzoquinone. 2-Polyprenyl-3-methyl-6-methoxy-1,4-benzoquinone + Reduced acceptor + Oxygen <=> 2-Polyprenyl-3-methyl-5-hydroxy-6-methoxy-1,4-benzoquinone + Acceptor + H2O (R08775, EC 1.14.13.-). Catalysed by 3-demethoxyubiquinol 3-hydroxylase: COQ7.
* UDP-glucose <=> D-Glucose 1-phosphate. UDP-glucose + H2O <=> UMP + D-Glucose 1-phosphate (R00287, EC 3.6.1.9). Catalysed by ectonucleotide pyrophosphatase/phosphodiesterase family member 1/3: ENPP1, ENPP3.
* Sucrose <=> D-Glucose + D-Fructose. Sucrose + H2O <=> D-Fructose + D-Glucose (R00801, EC 3.2.1.20). Catalysed by alpha-glucosidase: 101802279; maltase-glucoamylase: SI, 119715237; lysosomal alpha-glucosidase: 113845291, GAA (119713205); neutral alpha-glucosidase C: GANC (101794253).
* D-Glucose 1-phosphate <=> alpha-D-Glucose 1,6-bisphosphate. 3-Phospho-D-glyceroyl phosphate + D-Glucose 1-phosphate <=> 3-Phospho-D-glycerate + alpha-D-Glucose 1,6-bisphosphate (R01660, EC 2.7.1.106). Catalysed by glucose-1,6-bisphosphate synthase: PGM2L1 (101798581).
* Cellobiose <=> D-Glucose. Cellobiose + H2O <=> 2 D-Glucose (R00306, EC 3.2.1.21). Catalysed by beta-glucosidase: 101792137.
* Cellodextrin <=> Cellobiose. Cellodextrin + (n-2) H2O <=> (n-2) D-Glucose + Cellobiose (R02887, EC 3.2.1.21). Catalysed by beta-glucosidase: 101792137.
* beta-D-Glucoside <=> D-Glucose. beta-D-Glucoside + H2O <=> D-Glucose + ROH (R03527, EC 3.2.1.21). Catalysed by beta-glucosidase: 101792137.
* UDP-glucuronate <=> D-Glucuronate. UDP-glucuronate + H2O <=> UDP + D-Glucuronate (R08615, EC 2.4.1.17). Catalysed by glucuronosyltransferase: 101796668, 101802378, 110353250.
* D-Glucuronolactone <=> D-Glucarate. D-Glucuronolactone + NAD+ + 2 H2O <=> D-Glucarate + NADH + H+ (R02957, EC 1.2.1.3). Catalysed by aldehyde dehydrogenase (NAD+): 101792386, 113839578, 113839590, 119713271, ALDH2; aldehyde dehydrogenase family 9 member A1: ALDH9A1; aldehyde dehydrogenase family 7 member A1: ALDH7A1.
* L-Arabitol <=> L-Arabinose. L-Arabitol + NAD+ <=> L-Arabinose + NADH + H+ (R01758, EC 1.1.1.21). Catalysed by aldehyde reductase: 101803476, 101804508, 113839620, 113839621, 119717347.
* L-Arabitol <=> L-Arabinose. L-Arabitol + NADP+ <=> L-Arabinose + NADPH + H+ (R01759, EC 1.1.1.21). Catalysed by aldehyde reductase: 101803476, 101804508, 113839620, 113839621, 119717347.
* (GlcNAc)3 (Man)3 (Asn)1 <=> (GlcNAc)3 (LFuc)1 (Man)3 (Asn)1. GDP-L-fucose + G00014 <=> GDP + G10770 (R09319, EC 2.4.1.68). Catalysed by glycoprotein 6-alpha-L-fucosyltransferase: FUT8.
* (Gal)1 (GlcNAc)3 (LFuc)1 (Man)3 (Asn)1 <=> (Gal)1 (GlcNAc)2 (LFuc)1 (Man)3 (Asn)1. G13057 + H2O <=> N-Acetyl-D-glucosamine + G13058 (R09323, EC 3.2.1.52). Catalysed by hexosaminidase: 101799820, HEXD (101800433).
* Indole-3-acetaldehyde <=> Indole-3-acetate. Indole-3-acetaldehyde + NAD+ + H2O <=> Indole-3-acetate + NADH + H+ (R02678, EC 1.2.1.3). Catalysed by aldehyde dehydrogenase (NAD+): 101792386, 113839578, 113839590, 119713271, ALDH2; aldehyde dehydrogenase family 9 member A1: ALDH9A1; aldehyde dehydrogenase family 7 member A1: ALDH7A1.
* L-Tryptophan <=> Indolepyruvate. L-Tryptophan + H2O + Oxygen <=> Indolepyruvate + Ammonia + Hydrogen peroxide (R00677, EC 1.4.3.2). Catalysed by L-amino-acid oxidase: IL4I1.
* 3,4-Dihydroxyphenylacetaldehyde <=> 3,4-Dihydroxyphenylacetate. 3,4-Dihydroxyphenylacetaldehyde + NAD+ + H2O <=> 3,4-Dihydroxyphenylacetate + NADH + H+ (R03300, EC 1.2.1.5). Catalysed by aldehyde dehydrogenase (NAD(P)+): 101796911, 101798585.
* 3,4-Dihydroxyphenylacetaldehyde <=> 3,4-Dihydroxyphenylacetate. 3,4-Dihydroxyphenylacetaldehyde + NADP+ + H2O <=> 3,4-Dihydroxyphenylacetate + NADPH + H+ (R03302, EC 1.2.1.5). Catalysed by aldehyde dehydrogenase (NAD(P)+): 101796911, 101798585.
* L-Formylkynurenine <=> Formylanthranilate. L-Formylkynurenine + H2O <=> Formylanthranilate + L-Alanine (R03936, EC 3.7.1.3). Catalysed by kynureninase: KYNU.
* Formylanthranilate <=> Anthranilate. Formylanthranilate + H2O <=> Formate + Anthranilate (R00988, EC 3.5.1.9). Catalysed by arylformamidase: AFMID.
* Anthranilate <=> L-Kynurenine. L-Kynurenine + H2O <=> Anthranilate + L-Alanine (R00987, EC 3.7.1.3). Catalysed by kynureninase: KYNU.
* L-Kynurenine <=> 4-(2-Aminophenyl)-2,4-dioxobutanoate. L-Kynurenine + 2-Oxoglutarate <=> 4-(2-Aminophenyl)-2,4-dioxobutanoate + L-Glutamate (R01956, EC 2.6.1.7). Catalysed by kynurenine---oxoglutarate transaminase / cysteine-S-conjugate beta-lyase / glutamine---phenylpyruvate transaminase: KYAT3, KYAT1; kynurenine/2-aminoadipate aminotransferase: AADAT.
* 3-Hydroxyanthranilate <=> Cinnavalininate. 2 3-Hydroxyanthranilate + 4 Oxygen <=> Cinnavalininate + 2 Superoxide + 2 Hydrogen peroxide + 2 H+ (R02670, EC 1.11.1.6). Catalysed by catalase: CAT.
* Nicotinate D-ribonucleotide <=> Nicotinate. Nicotinate D-ribonucleotide + Diphosphate + ADP + Orthophosphate <=> Nicotinate + 5-Phospho-alpha-D-ribose 1-diphosphate + ATP + H2O + H+ (R01724, EC 6.3.4.21). Catalysed by nicotinate phosphoribosyltransferase: NAPRT (101792788).
* 1-Methylnicotinamide <=> N1-Methyl-4-pyridone-5-carboxamide. 1-Methylnicotinamide + Oxygen + H2O <=> N1-Methyl-4-pyridone-5-carboxamide + Hydrogen peroxide + H+ (R04085, EC 1.2.3.1). Catalysed by aldehyde oxidase: AOX1.
* 1-Methylnicotinamide <=> N1-Methyl-2-pyridone-5-carboxamide. 1-Methylnicotinamide + Oxygen + H2O <=> N1-Methyl-2-pyridone-5-carboxamide + Hydrogen peroxide + H+ (R08408, EC 1.2.3.1). Catalysed by aldehyde oxidase: AOX1.
* Nicotinate D-ribonucleotide <=> Deamino-NAD+. Deamino-NAD+ + H2O <=> AMP + Nicotinate D-ribonucleotide (R03004, EC 3.6.1.22, 3.6.1.9). Catalysed by ectonucleotide pyrophosphatase/phosphodiesterase family member 1/3: ENPP1, ENPP3; NAD+ diphosphatase: NUDT12 (101796700), NUDT13 (101802135).
* Nicotinate D-ribonucleotide <=> Nicotinate D-ribonucleoside. Nicotinate D-ribonucleotide + H2O <=> Nicotinate D-ribonucleoside + Orthophosphate (R03346, EC 3.1.3.5). Catalysed by 5'-nucleotidase: 101792766, NT5C2, NT5M, NT5C1B, NT5C1A, 119713489; 5'-nucleotidase: NT5E.
* Nicotinate D-ribonucleoside <=> Nicotinate. Nicotinate D-ribonucleoside + Orthophosphate <=> Nicotinate + alpha-D-Ribose 1-phosphate + H+ (R02295, EC 2.4.2.1). Catalysed by purine-nucleoside phosphorylase: PNP.
* Nicotinate D-ribonucleotide <=> Nicotinate D-ribonucleoside. Nicotinate D-ribonucleotide + ADP <=> Nicotinate D-ribonucleoside + ATP (R03347, EC 2.7.1.173). Catalysed by nicotinamide/nicotinate riboside kinase: NMRK2 (101792444), 101800436, NMRK1 (113840112).
* NAD+ <=> Nicotinamide. NAD+ + H2O <=> Nicotinamide + ADP-ribose (R00102, EC 3.2.2.6). Catalysed by NAD(+) hydrolase SARM1: SARM1 (101797376).
* NAD+ <=> NADP+. ATP + NAD+ <=> ADP + NADP+ (R00104, EC 2.7.1.23). Catalysed by NAD+ kinase: NADK2 (101800564), NADK (101803284).
* NAD+ <=> Nicotinamide. NAD+ + Histone N6-acetyl-L-lysine + H2O <=> Nicotinamide + Histone-L-lysine + O-Acetyl-ADP-ribose + H+ (R10633, EC 2.3.1.286). Catalysed by NAD-dependent protein deacetylase sirtuin 1: SIRT1 (101799275); NAD-dependent protein deacetylase sirtuin 2: SIRT2 (119714255); NAD-dependent protein deacetylase sirtuin 3: SIRT3 (101794570); NAD-dependent protein deacetylase/lipoamidase sirtuin 4: SIRT4 (101790245); NAD-dependent protein deacetylase sirtuin 5: SIRT5 (101793845); NAD-dependent protein deacetylase sirtuin 6: SIRT6 (119714202); NAD-dependent protein deacetylase sirtuin 7: SIRT7 (101800216).
* NAD+ <=> Nicotinamide. NAD+ + Protein N6-acetyl-L-lysine + H2O <=> Nicotinamide + Protein lysine + O-Acetyl-ADP-ribose + H+ (R10634, EC 2.3.1.286). Catalysed by NAD-dependent protein deacetylase sirtuin 1: SIRT1; NAD-dependent protein deacetylase sirtuin 2: SIRT2; NAD-dependent protein deacetylase sirtuin 3: SIRT3; NAD-dependent protein deacetylase/lipoamidase sirtuin 4: SIRT4; NAD-dependent protein deacetylase sirtuin 5: SIRT5; NAD-dependent protein deacetylase sirtuin 6: SIRT6; NAD-dependent protein deacetylase sirtuin 7: SIRT7.
* NAD+ <=> NADP+. NADPH + NAD+ + H+ <=> NADP+ + NADH + H+ (R13176, EC 7.1.1.1). Catalysed by proton-translocating NAD(P)+ transhydrogenase: NNT (101803138).
* dGDP <=> dGTP. dGTP + Pyruvate <=> dGDP + Phosphoenolpyruvate (R01858, EC 2.7.1.40). Catalysed by pyruvate kinase: PKM.
* dGDP <=> dGMP. ATP + dGMP <=> ADP + dGDP (R02090, EC 2.7.4.8). Catalysed by guanylate kinase: GUK1.
* dCDP <=> dCMP. ATP + dCMP <=> ADP + dCDP (R01665, EC 2.7.4.14). Catalysed by UMP-CMP kinase: CMPK1; UMP-CMP kinase 2, mitochondrial: CMPK2.
* Links Enzyme N6-(lipoyl)lysine + 4-Methyl-2-oxopentanoate and [Dihydrolipoyllysine-residue (2-methylpropanoyl)transferase] S-(3-methylbutanoyl)dihydrolipoyllysine. 4-Methyl-2-oxopentanoate + Enzyme N6-(lipoyl)lysine <=> [Dihydrolipoyllysine-residue (2-methylpropanoyl)transferase] S-(3-methylbutanoyl)dihydrolipoyllysine + CO2 (R01702, EC 1.2.4.4). Catalysed by 2-oxoisovalerate dehydrogenase E1 component subunit beta: BCKDHB.
* L-Arginine <=> N(omega)-Hydroxyarginine. L-Arginine + Oxygen + NADPH + H+ <=> N(omega)-Hydroxyarginine + NADP+ + H2O (R00558, EC 1.14.13.39). Catalysed by nitric-oxide synthase, brain: NOS1 (101798766); nitric-oxide synthase, inducible: NOS2 (101804455).
* N(omega)-Hydroxyarginine <=> Nitric oxide. NADPH + 2 N(omega)-Hydroxyarginine + 2 Oxygen + H+ <=> NADP+ + 2 Nitric oxide + 2 L-Citrulline + 2 H2O (R00111, EC 1.14.13.39). Catalysed by nitric-oxide synthase, brain: NOS1; nitric-oxide synthase, inducible: NOS2.
* 4-Guanidinobutanoate <=> 4-Aminobutanoate. L-Arginine + 4-Aminobutanoate <=> L-Ornithine + 4-Guanidinobutanoate (R01989, EC 2.1.4.1). Catalysed by glycine amidinotransferase: GATM.
* 4-Aminobutanoate <=> Homocarnosine. ATP + L-Histidine + 4-Aminobutanoate <=> ADP + Orthophosphate + Homocarnosine (R01991, EC 6.3.2.11). Catalysed by carnosine synthase: CARNS1.
* 4-Aminobutanoate <=> Homocarnosine. Homocarnosine + H2O <=> 4-Aminobutanoate + L-Histidine (R01992, EC 3.4.13.18, 3.4.13.20). Catalysed by beta-Ala-His dipeptidase: CNDP1; cytosolic nonspecific dipeptidase: CNDP2.
* 4-Guanidinobutanoate <=> 4-Aminobutanoate. 4-Guanidinobutanoate + H2O <=> 4-Aminobutanoate + Urea (R01990, EC 3.5.3.7). Catalysed by taurocyamine/4-guanidinobutanoate/3-guanidinopropanoate hydrolase: AGMAT (101794990).
* D-Arginine <=> 5-Guanidino-2-oxopentanoate. D-Arginine + H2O + Oxygen <=> 5-Guanidino-2-oxopentanoate + Ammonia + Hydrogen peroxide (R02923, EC 1.4.3.3). Catalysed by D-amino-acid oxidase: DAO.
* L-Citrulline <=> L-Arginine. 2 L-Arginine + 4 Oxygen + 3 NADPH + 3 H+ <=> 2 Nitric oxide + 2 L-Citrulline + 3 NADP+ + 4 H2O (R00557, EC 1.14.13.39). Catalysed by nitric-oxide synthase, brain: NOS1; nitric-oxide synthase, inducible: NOS2.
* Pyridoxamine phosphate <=> Pyridoxamine. ATP + Pyridoxamine <=> ADP + Pyridoxamine phosphate (R02493, EC 2.7.1.35). Catalysed by pyridoxine kinase: PDXK.
* Pyridoxamine phosphate <=> Pyridoxamine. Pyridoxamine + Orthophosphate <=> Pyridoxamine phosphate + H2O (R02494, EC 3.1.3.74). Catalysed by pyridoxal phosphatase: PDXP; pyridoxal phosphate phosphatase PHOSPHO2: PHOSPHO2.
* D-Gluconic acid <=> D-Glucono-1,5-lactone. D-Glucono-1,5-lactone + H2O <=> D-Gluconic acid (R01519, EC 3.1.1.17). Catalysed by gluconolactonase: 101796243, 101796441.
* D-Gluconic acid <=> 6-Phospho-D-gluconate. ATP + D-Gluconic acid <=> ADP + 6-Phospho-D-gluconate (R01737, EC 2.7.1.12). Catalysed by gluconokinase: IDNK (101803745).
* Tryptamine <=> Indole-3-acetaldehyde. Tryptamine + H2O + Oxygen <=> Indole-3-acetaldehyde + Ammonia + Hydrogen peroxide (R02173, EC 1.4.3.4). Catalysed by monoamine oxidase: 101792808, 101793000.
* Pregnenolone <=> 3beta-Hydroxypregn-5-en-20-one sulfate. Pregnenolone + Sulfate <=> 3beta-Hydroxypregn-5-en-20-one sulfate + H2O (R08942, EC 3.1.6.2). Catalysed by steryl-sulfatase: STS.
* Pregnenolone <=> 3beta-Hydroxypregn-5-en-20-one sulfate. Pregnenolone + 3'-Phosphoadenylyl sulfate <=> 3beta-Hydroxypregn-5-en-20-one sulfate + Adenosine 3',5'-bisphosphate (R08978, EC 2.8.2.2). Catalysed by alcohol sulfotransferase: 101803633.
* 17alpha-Hydroxyprogesterone <=> Androstenedione. 17alpha-Hydroxyprogesterone + [Reduced NADPH---hemoprotein reductase] + Oxygen <=> Androstenedione + Acetate + [Oxidized NADPH---hemoprotein reductase] + H2O (R08518, EC 1.14.14.32). Catalysed by steroid 17alpha-monooxygenase / 17alpha-hydroxyprogesterone deacetylase: CYP17A1.
* 11beta-Hydroxyandrost-4-ene-3,17-dione <=> Adrenosterone. 11beta-Hydroxyandrost-4-ene-3,17-dione + NADP+ <=> Adrenosterone + NADPH + H+ (R04758, EC 1.1.1.146). Catalysed by corticosteroid 11-beta-dehydrogenase isozyme 1: 101803228, HSD11B1L, 101804020.
* Androstenedione <=> 5alpha-Androstane-3,17-dione. 5alpha-Androstane-3,17-dione + NADP+ <=> Androstenedione + NADPH + H+ (R10242, EC 1.3.1.22). Catalysed by 3-oxo-5-alpha-steroid 4-dehydrogenase 1: SRD5A1; 3-oxo-5-alpha-steroid 4-dehydrogenase 2: SRD5A2; 3-oxo-5-alpha-steroid 4-dehydrogenase 3 / polyprenol reductase: SRD5A3.
* 5alpha-Androstane-3,17-dione <=> Dihydrotestosterone. 5alpha-Androstane-3,17-dione + NADPH + H+ <=> Dihydrotestosterone + NADP+ (R13220, EC 1.1.1.64). Catalysed by testosterone 17beta-dehydrogenase (NADP+): HSD17B3.
* Androsterone <=> 5alpha-Androstane-3,17-dione. Androsterone + NAD+ <=> 5alpha-Androstane-3,17-dione + NADH + H+ (R02476, EC 1.1.1.-). Catalysed by retinol dehydrogenase / 3alpha-hydroxysteroid dehydrogenase: DHRS9.
* Androsterone <=> Androsterone glucuronide. Androsterone + UDP-glucuronate <=> Androsterone glucuronide + UDP (R02478, EC 2.4.1.17). Catalysed by glucuronosyltransferase: 101796668, 101802378, 110353250.
* Progesterone <=> 5beta-Pregnane-3,20-dione. 5beta-Pregnane-3,20-dione + Acceptor <=> Progesterone + Reduced acceptor (R02215, EC 1.3.99.6). Catalysed by 3-oxo-5-beta-steroid 4-dehydrogenase: AKR1D1.
* 11beta-Hydroxyprogesterone <=> Corticosterone. 11beta-Hydroxyprogesterone + [Reduced NADPH---hemoprotein reductase] + Oxygen <=> Corticosterone + [Oxidized NADPH---hemoprotein reductase] + H2O (R03849, EC 1.14.14.16). Catalysed by steroid 21-monooxygenase: CYP21A2.
* Progesterone <=> 5beta-Pregnane-3,20-dione. Progesterone + NADPH + H+ <=> 5beta-Pregnane-3,20-dione + NADP+ (R02219, EC 1.3.1.3). Catalysed by 3-oxo-5-beta-steroid 4-dehydrogenase: AKR1D1.
* Dehydroepiandrosterone <=> Dehydroepiandrosterone sulfate. Dehydroepiandrosterone sulfate + H2O <=> Dehydroepiandrosterone + Sulfate (R03404, EC 3.1.6.2). Catalysed by steryl-sulfatase: STS.
* Dehydroepiandrosterone <=> Dehydroepiandrosterone sulfate. 3'-Phosphoadenylyl sulfate + Dehydroepiandrosterone <=> Adenosine 3',5'-bisphosphate + Dehydroepiandrosterone sulfate (R03405, EC 2.8.2.2). Catalysed by alcohol sulfotransferase: 101803633.
* Estrone <=> Estradiol-17beta. Estradiol-17beta + NAD+ <=> Estrone + NADH + H+ (R02352, EC 1.1.1.62). Catalysed by 17beta-estradiol 17-dehydrogenase: HSD17B1 (113840036); 17beta-estradiol 17-dehydrogenase / very-long-chain 3-oxoacyl-CoA reductase: HSD17B12 (101803586); 17beta-estradiol 17-dehydrogenase / 3alpha(17beta)-hydroxysteroid dehydrogenase (NAD+): HSD17B2; 17beta-estradiol 17-dehydrogenase / 3beta-hydroxysteroid 3-dehydrogenase: HSD17B7.
* Estradiol-17beta <=> 19-Oxotestosterone. 19-Oxotestosterone + Oxygen + [Reduced NADPH---hemoprotein reductase] <=> Estradiol-17beta + Formate + [Oxidized NADPH---hemoprotein reductase] + H2O (R03087, EC 1.14.14.14). Catalysed by aromatase: CYP19A1.
* 19-Oxotestosterone <=> 19-Hydroxytestosterone. 19-Hydroxytestosterone + [Reduced NADPH---hemoprotein reductase] + Oxygen <=> 19-Oxotestosterone + [Oxidized NADPH---hemoprotein reductase] + 2 H2O (R04761, EC 1.14.14.14). Catalysed by aromatase: CYP19A1.
* 19-Hydroxytestosterone <=> Testosterone. Testosterone + [Reduced NADPH---hemoprotein reductase] + Oxygen <=> 19-Hydroxytestosterone + [Oxidized NADPH---hemoprotein reductase] + H2O (R02501, EC 1.14.14.14). Catalysed by aromatase: CYP19A1.
* Testosterone <=> Androstenediol. Testosterone + H+ + NADH <=> Androstenediol + NAD+ (R02499, EC 1.1.1.145, 5.3.3.1). Catalysed by 3beta-hydroxy-Delta5-steroid dehydrogenase / steroid Delta-isomerase: HSD3B1.
* Estriol <=> 16alpha-Hydroxyestrone. Estriol + NAD+ <=> 16alpha-Hydroxyestrone + NADH + H+ (R04681, EC 1.1.1.62). Catalysed by 17beta-estradiol 17-dehydrogenase: HSD17B1; 17beta-estradiol 17-dehydrogenase / very-long-chain 3-oxoacyl-CoA reductase: HSD17B12; 17beta-estradiol 17-dehydrogenase / 3alpha(17beta)-hydroxysteroid dehydrogenase (NAD+): HSD17B2; 17beta-estradiol 17-dehydrogenase / 3beta-hydroxysteroid 3-dehydrogenase: HSD17B7.
* Estriol <=> 16alpha-Hydroxyestrone. Estriol + NADP+ <=> 16alpha-Hydroxyestrone + NADPH + H+ (R04682, EC 1.1.1.62). Catalysed by 17beta-estradiol 17-dehydrogenase: HSD17B1; 17beta-estradiol 17-dehydrogenase / very-long-chain 3-oxoacyl-CoA reductase: HSD17B12; 17beta-estradiol 17-dehydrogenase / 3alpha(17beta)-hydroxysteroid dehydrogenase (NAD+): HSD17B2; 17beta-estradiol 17-dehydrogenase / 3beta-hydroxysteroid 3-dehydrogenase: HSD17B7.
* Estrone <=> Estradiol-17beta. Estradiol-17beta + NADP+ <=> Estrone + NADPH + H+ (R02353, EC 1.1.1.62). Catalysed by 17beta-estradiol 17-dehydrogenase: HSD17B1; 17beta-estradiol 17-dehydrogenase / very-long-chain 3-oxoacyl-CoA reductase: HSD17B12; 17beta-estradiol 17-dehydrogenase / 3alpha(17beta)-hydroxysteroid dehydrogenase (NAD+): HSD17B2; 17beta-estradiol 17-dehydrogenase / 3beta-hydroxysteroid 3-dehydrogenase: HSD17B7.
* Estrone <=> 16alpha-Hydroxyestrone. Estrone + H+ + Oxygen + NADPH <=> 16alpha-Hydroxyestrone + NADP+ + H2O (R02356, EC 1.14.14.1). Catalysed by cytochrome P450 family 3 subfamily A: 101799374, 101799795.
* Thymine <=> Thymidine. Thymidine + Orthophosphate <=> Thymine + 2-Deoxy-D-ribose 1-phosphate (R01570, EC 2.4.2.4). Catalysed by thymidine phosphorylase: TYMP (119718726).
* Thymidine <=> dTMP. ATP + Thymidine <=> ADP + dTMP (R01567, EC 2.7.1.21). Catalysed by thymidine kinase: TK2 (101791653), TK1 (101798540).
* dTMP <=> dTDP. dTDP + H2O <=> dTMP + Orthophosphate (R02092, EC 3.6.1.5). Catalysed by apyrase: 101795263, ENTPD8, 101796222, ENTPD1, ENTPD3.
* dTDP <=> dTTP. dTTP + H2O <=> dTDP + Orthophosphate (R02095, EC 3.6.1.5). Catalysed by apyrase: 101795263, ENTPD8, 101796222, ENTPD1, ENTPD3.
* dTTP <=> dTMP. dTTP + H2O <=> dTMP + Diphosphate (R11323, EC 3.6.1.9, 3.6.1.-). Catalysed by ectonucleotide pyrophosphatase/phosphodiesterase family member 1/3: ENPP1, ENPP3; putative bifunctional nucleoside triphosphate pyrophosphatase / methyltransferase: ASMTL.
* Thymidine <=> dTMP. dTMP + H2O <=> Thymidine + Orthophosphate (R01569, EC 3.1.3.5, 3.1.3.89). Catalysed by 5'-nucleotidase: 101792766, NT5C2, NT5M, NT5C1B, NT5C1A, 119713489; 5'-deoxynucleotidase: HDDC2; 5'-nucleotidase: NT5E.
* iGb3-Cer + UDP-N-acetyl-D-galactosamine <=> iGb4-Cer. UDP-N-acetyl-D-galactosamine + iGb3-Cer <=> UDP + iGb4-Cer (R11321, EC 2.4.1.79). Catalysed by galactosylgalactosylglucosylceramide beta-D-acetylgalactosaminyltransferase: B3GALNT1.
* iGb4-Cer + UDP-N-acetyl-D-galactosamine <=> (Gal)2 (GalNAc)2 (Glc)1 (Cer)1. UDP-N-acetyl-D-galactosamine + iGb4-Cer <=> UDP + G02977 (R11322, EC 2.4.1.88). Catalysed by globoside alpha-N-acetylgalactosaminyltransferase: GBGT1 (101799653).
* Thomsen-Friedenreich antigen <=> Sialyl T antigen. CMP-N-acetylneuraminate + Thomsen-Friedenreich antigen <=> CMP + Sialyl T antigen (R05913, EC 2.4.3.4). Catalysed by beta-galactoside alpha-2,3-sialyltransferase (sialyltransferase 4A): ST3GAL1 (101790636); beta-galactoside alpha-2,3-sialyltransferase (sialyltransferase 4B): ST3GAL2 (101793558).

The pathway described above: Metabolic pathways - Anas platyrhynchos (mallard)
KEGG pathway apla01100
